# Acarbose and validamycin biosynthesis - Xanthomonas citri pv. fuscans
KEGG pathway xfu00525
Organism: Xanthomonas citri pv. fuscans (Prokaryotes > Bacteria > other Gammaproteobacteria > Xanthomonas)
Projected from a reference pathway through KEGG orthologs, so not all of it need apply to this organism.
Class: Metabolism > Biosynthesis of other secondary metabolites

Reactions
- D-Glucose 1-phosphate => dTDP-glucose. dTTP + D-Glucose 1-phosphate <=> Diphosphate + dTDP-glucose (R02328, EC 2.7.7.24). Catalysed by glucose-1-phosphate thymidylyltransferase: rmlA (XFF4834R_chr34780).
- dTDP-glucose => dTDP-4-oxo-6-deoxy-D-glucose. dTDP-glucose <=> dTDP-4-oxo-6-deoxy-D-glucose + H2O (R06513, EC 4.2.1.46). Catalysed by dTDP-glucose 4,6-dehydratase: rmlB (XFF4834R_chr34790).
